2-Oxocarboxylic acid metabolism - Faecalibacterium duncaniae JCM 31915
KEGG pathway fdu01210
Organism: Faecalibacterium duncaniae JCM 31915 (Prokaryotes > Bacteria > Clostridia > Faecalibacterium)
Projected from a reference pathway through KEGG orthologs, so not all of it need apply to this organism.
Class: Pathway map

Valine/isoleucine biosynthesis, pyruvate => valine / 2-oxobutanoate => isoleucine (module M00019, complete in this genome):
1) Pyruvate => (S)-2-Acetolactate. (S)-2-Acetolactate + CO2 <=> 2 Pyruvate (R00226, EC 2.2.1.6). Catalysed by acetolactate synthase I/II/III large subunit: ilvB (GXM22_02630); acetolactate synthase I/III small subunit: ilvN (GXM22_02635).
2) (S)-2-Acetolactate <=> 3-Hydroxy-3-methyl-2-oxobutanoic acid (R05071, EC 1.1.1.86). Catalysed by ketol-acid reductoisomerase: ilvC (GXM22_02640).
3) 3-Hydroxy-3-methyl-2-oxobutanoic acid => (R)-2,3-Dihydroxy-3-methylbutanoate. (R)-2,3-Dihydroxy-3-methylbutanoate + NADP+ <=> 3-Hydroxy-3-methyl-2-oxobutanoic acid + NADPH + H+ (R04440, EC 1.1.1.86). Catalysed by ketol-acid reductoisomerase: ilvC.
- Alternative to steps 2-3: (S)-2-Acetolactate => (R)-2,3-Dihydroxy-3-methylbutanoate. (R)-2,3-Dihydroxy-3-methylbutanoate + NADP+ <=> (S)-2-Acetolactate + NADPH + H+ (R04439, EC 1.1.1.86). Catalysed by ketol-acid reductoisomerase: ilvC.
4) (R)-2,3-Dihydroxy-3-methylbutanoate => 3-Methyl-2-oxobutanoic acid. (R)-2,3-Dihydroxy-3-methylbutanoate <=> 3-Methyl-2-oxobutanoic acid + H2O (R04441, EC 4.2.1.9). Catalysed by dihydroxy-acid dehydratase: ilvD (GXM22_02645).
5) 3-Methyl-2-oxobutanoic acid <=> L-Valine. L-Valine + 2-Oxoglutarate <=> 3-Methyl-2-oxobutanoic acid + L-Glutamate (R01214, EC 2.6.1.42). Catalysed by branched-chain amino acid aminotransferase: GXM22_00285.
6) New starting compound: 2-Oxobutanoate => (S)-2-Aceto-2-hydroxybutanoate. Pyruvate + 2-Oxobutanoate <=> (S)-2-Aceto-2-hydroxybutanoate + CO2 (R08648, EC 2.2.1.6). Catalysed by acetolactate synthase I/II/III large subunit: ilvB; acetolactate synthase I/III small subunit: ilvN.
7) (S)-2-Aceto-2-hydroxybutanoate <=> (R)-3-Hydroxy-3-methyl-2-oxopentanoate (R05069, EC 1.1.1.86). Catalysed by ketol-acid reductoisomerase: ilvC.
8) (R)-3-Hydroxy-3-methyl-2-oxopentanoate => (R)-2,3-Dihydroxy-3-methylpentanoate. (R)-2,3-Dihydroxy-3-methylpentanoate + NADP+ <=> (R)-3-Hydroxy-3-methyl-2-oxopentanoate + NADPH + H+ (R05068, EC 1.1.1.86). Catalysed by ketol-acid reductoisomerase: ilvC.
9) (R)-2,3-Dihydroxy-3-methylpentanoate => (S)-3-Methyl-2-oxopentanoic acid. (R)-2,3-Dihydroxy-3-methylpentanoate <=> (S)-3-Methyl-2-oxopentanoic acid + H2O (R05070, EC 4.2.1.9). Catalysed by dihydroxy-acid dehydratase: ilvD.
10) (S)-3-Methyl-2-oxopentanoic acid <=> L-Isoleucine. L-Isoleucine + 2-Oxoglutarate <=> (S)-3-Methyl-2-oxopentanoic acid + L-Glutamate (R02199, EC 2.6.1.42). Catalysed by branched-chain amino acid aminotransferase: GXM22_00285.

Citrate cycle, first carbon oxidation, oxaloacetate => 2-oxoglutarate (module M00010, complete in this genome):
1) Oxaloacetate + Acetyl-CoA => Citrate. Citrate + CoA <=> Acetyl-CoA + H2O + Oxaloacetate (R00351, EC 2.3.3.1). Catalysed by citrate synthase: GXM22_10945.
2) Citrate => Isocitrate. Citrate <=> cis-Aconitate + H2O (R01325, EC 4.2.1.3). Catalysed by aconitate hydratase: GXM22_06325. Then: Isocitrate <=> cis-Aconitate + H2O (R01900, EC 4.2.1.3). Catalysed by aconitate hydratase: GXM22_06325. Alternatively: Citrate <=> Isocitrate (R01324, EC 4.2.1.3). Catalysed by aconitate hydratase: GXM22_06325.
3) Isocitrate => 2-Oxoglutarate. Isocitrate + NADP+ <=> Oxalosuccinate + NADPH + H+ (R01899, EC 1.1.1.42). Catalysed by isocitrate dehydrogenase: GXM22_01265. Then: Oxalosuccinate <=> 2-Oxoglutarate + CO2 (R00268, EC 1.1.1.42). Catalysed by isocitrate dehydrogenase: GXM22_01265. Alternatively: Isocitrate + NADP+ <=> 2-Oxoglutarate + CO2 + NADPH + H+ (R00267, EC 1.1.1.42). Catalysed by isocitrate dehydrogenase: GXM22_01265.

Ornithine biosynthesis, glutamate => ornithine (module M00028, complete in this genome):
1) L-Glutamate => N-Acetyl-L-glutamate. Acetyl-CoA + L-Glutamate <=> CoA + N-Acetyl-L-glutamate (R00259, EC 2.3.1.1). Catalysed by glutamate N-acetyltransferase / amino-acid N-acetyltransferase: argJ (GXM22_00340).
2) N-Acetyl-L-glutamate => N-Acetyl-L-glutamate 5-phosphate. ATP + N-Acetyl-L-glutamate <=> ADP + N-Acetyl-L-glutamate 5-phosphate (R02649, EC 2.7.2.8). Catalysed by acetylglutamate kinase: argB (GXM22_00345).
3) N-Acetyl-L-glutamate 5-phosphate => N-Acetyl-L-glutamate 5-semialdehyde. N-Acetyl-L-glutamate 5-semialdehyde + Orthophosphate + NADP+ <=> N-Acetyl-L-glutamate 5-phosphate + NADPH + H+ (R03443, EC 1.2.1.38). Catalysed by N-acetyl-gamma-glutamyl-phosphate reductase: argC (GXM22_00335).
4) N-Acetyl-L-glutamate 5-semialdehyde => N-Acetylornithine. N-Acetylornithine + 2-Oxoglutarate <=> N-Acetyl-L-glutamate 5-semialdehyde + L-Glutamate (R02283, EC 2.6.1.11). Catalysed by acetylornithine/N-succinyldiaminopimelate aminotransferase: GXM22_00350.
5) N-Acetylornithine => L-Ornithine. N-Acetylornithine + L-Glutamate <=> L-Ornithine + N-Acetyl-L-glutamate (R02282, EC 2.3.1.35). Catalysed by glutamate N-acetyltransferase / amino-acid N-acetyltransferase: argJ.

Leucine biosynthesis, 2-oxoisovalerate => 2-oxoisocaproate (module M00432, complete in this genome):
1) 3-Methyl-2-oxobutanoic acid + Acetyl-CoA => alpha-Isopropylmalate. alpha-Isopropylmalate + CoA <=> Acetyl-CoA + 3-Methyl-2-oxobutanoic acid + H2O (R01213, EC 2.3.3.13). Catalysed by 2-isopropylmalate synthase: GXM22_11510.
2) alpha-Isopropylmalate => (2R,3S)-3-Isopropylmalate. alpha-Isopropylmalate <=> 2-Isopropylmaleate + H2O (R03968, EC 4.2.1.33). Catalysed by 3-isopropylmalate/(R)-2-methylmalate dehydratase large subunit: leuC (GXM22_11505); 3-isopropylmalate/(R)-2-methylmalate dehydratase small subunit: leuD (GXM22_11500). Then: (2R,3S)-3-Isopropylmalate <=> 2-Isopropylmaleate + H2O (R04001, EC 4.2.1.33). Catalysed by 3-isopropylmalate/(R)-2-methylmalate dehydratase large subunit: leuC; 3-isopropylmalate/(R)-2-methylmalate dehydratase small subunit: leuD.
3) (2R,3S)-3-Isopropylmalate => 4-Methyl-2-oxopentanoate. (2R,3S)-3-Isopropylmalate + NAD+ <=> (2S)-2-Isopropyl-3-oxosuccinate + NADH + H+ (R04426, EC 1.1.1.85). Catalysed by 3-isopropylmalate dehydrogenase: leuB (GXM22_11495). Then: 4-Methyl-2-oxopentanoate + CO2 <=> (2S)-2-Isopropyl-3-oxosuccinate (R01652). Non-enzymatic.

Isoleucine biosynthesis, pyruvate => 2-oxobutanoate (module M00535, partly present):
1) Pyruvate => (R)-2-Methylmalate. Reaction R07399. No gene is listed for this step.
2) (R)-2-Methylmalate => 2-Methylmaleate. (R)-2-Methylmalate <=> 2-Methylmaleate + H2O (R03896, EC 4.2.1.35). Catalysed by 3-isopropylmalate/(R)-2-methylmalate dehydratase large subunit: leuC; 3-isopropylmalate/(R)-2-methylmalate dehydratase small subunit: leuD.
3) 2-Methylmaleate => D-erythro-3-Methylmalate. 2-Methylmaleate + H2O <=> D-erythro-3-Methylmalate (R03898, EC 4.2.1.35). Catalysed by 3-isopropylmalate/(R)-2-methylmalate dehydratase large subunit: leuC; 3-isopropylmalate/(R)-2-methylmalate dehydratase small subunit: leuD.
4) D-erythro-3-Methylmalate => 2-Oxobutanoate. 2-Oxobutanoate + CO2 + NADH + H+ <=> D-erythro-3-Methylmalate + NAD+ (R00994, EC 1.1.1.85). Catalysed by 3-isopropylmalate dehydrogenase: leuB.

Further reactions:
- L-Aspartate => 4-Phospho-L-aspartate. ATP + L-Aspartate <=> ADP + 4-Phospho-L-aspartate (R00480, EC 2.7.2.4). Catalysed by aspartate kinase: GXM22_06320.
- 4-Phospho-L-aspartate => L-Aspartate 4-semialdehyde. L-Aspartate 4-semialdehyde + Orthophosphate + NADP+ <=> 4-Phospho-L-aspartate + NADPH + H+ (R02291, EC 1.2.1.11). Catalysed by aspartate-semialdehyde dehydrogenase: asd (GXM22_07565).
- Links 2-Oxoglutarate + L-Phenylalanine and L-Glutamate + Phenylpyruvate. L-Phenylalanine + 2-Oxoglutarate <=> Phenylpyruvate + L-Glutamate (R00694, EC 2.6.1.1). Catalysed by aspartate aminotransferase: GXM22_01260.
- Links 2-Oxoglutarate + L-Tyrosine and L-Glutamate + 3-(4-Hydroxyphenyl)pyruvate. L-Tyrosine + 2-Oxoglutarate <=> 3-(4-Hydroxyphenyl)pyruvate + L-Glutamate (R00734, EC 2.6.1.1). Catalysed by aspartate aminotransferase: GXM22_01260.
- Pyruvate => Acetyl-CoA. 2 Reduced ferredoxin + Acetyl-CoA + CO2 + 2 H+ <=> 2 Oxidized ferredoxin + Pyruvate + CoA (R01196, EC 1.2.7.1). Catalysed by pyruvate-ferredoxin/flavodoxin oxidoreductase: nifJ (GXM22_00060).
- Pyruvate => Acetyl-CoA. Pyruvate + CoA + Oxidized flavodoxin <=> Acetyl-CoA + CO2 + Reduced flavodoxin (R10866, EC 1.2.8.1). Catalysed by pyruvate-ferredoxin/flavodoxin oxidoreductase: nifJ.
- 2-Oxobutanoate <=> (S)-2-Aminobutanoate. (S)-2-Aminobutanoate + 2-Oxoglutarate <=> 2-Oxobutanoate + L-Glutamate (R10991, EC 2.6.1.42). Catalysed by branched-chain amino acid aminotransferase: GXM22_00285.
- Oxaloacetate <=> L-Aspartate. L-Aspartate + 2-Oxoglutarate <=> Oxaloacetate + L-Glutamate (R00355, EC 2.6.1.1). Catalysed by aspartate aminotransferase: GXM22_01260.
- alpha-Isopropylmalate => (2R,3S)-3-Isopropylmalate. (2R,3S)-3-Isopropylmalate <=> alpha-Isopropylmalate (R10170, EC 4.2.1.33). Catalysed by 3-isopropylmalate/(R)-2-methylmalate dehydratase large subunit: leuC; 3-isopropylmalate/(R)-2-methylmalate dehydratase small subunit: leuD.
- (2R,3S)-3-Isopropylmalate => 4-Methyl-2-oxopentanoate. (2R,3S)-3-Isopropylmalate + NAD+ <=> 4-Methyl-2-oxopentanoate + CO2 + NADH + H+ (R10052, EC 1.1.1.85). Catalysed by 3-isopropylmalate dehydrogenase: leuB.
- 4-Methyl-2-oxopentanoate <=> L-Leucine. L-Leucine + 2-Oxoglutarate <=> 4-Methyl-2-oxopentanoate + L-Glutamate (R01090, EC 2.6.1.42). Catalysed by branched-chain amino acid aminotransferase: GXM22_00285.
- 2-(2'-Methylthio)ethylmalic acid <=> 3-(2'-Methylthio)ethylmalic acid (R08620, EC 4.2.1.170). Catalysed by 3-isopropylmalate/(R)-2-methylmalate dehydratase large subunit: leuC.
- Links 2-Oxo-5-methylthiopentanoic acid and Homomethionine. 2-Oxo-5-methylthiopentanoic acid + L-Amino acid <=> Homomethionine + 2-Oxo acid (R08622, EC 2.6.1.-). Catalysed by branched-chain amino acid aminotransferase: GXM22_00285.
- 2-(3'-Methylthio)propylmalic acid <=> 3-(3'-Methylthio)propylmalic acid (R08624, EC 4.2.1.170). Catalysed by 3-isopropylmalate/(R)-2-methylmalate dehydratase large subunit: leuC.
- Links 2-Oxo-6-methylthiohexanoic acid and Dihomomethionine. 2-Oxo-6-methylthiohexanoic acid + L-Amino acid <=> Dihomomethionine + 2-Oxo acid (R08626, EC 2.6.1.-). Catalysed by branched-chain amino acid aminotransferase: GXM22_00285.
- 2-(4'-Methylthio)butylmalic acid <=> 3-(4'-Methylthio)butylmalic acid (R08628, EC 4.2.1.170). Catalysed by 3-isopropylmalate/(R)-2-methylmalate dehydratase large subunit: leuC.
- 2-(5'-Methylthio)pentylmalic acid <=> 3-(5'-Methylthio)pentylmalic acid (R08634, EC 4.2.1.170). Catalysed by 3-isopropylmalate/(R)-2-methylmalate dehydratase large subunit: leuC.
- 2-(6'-Methylthio)hexylmalic acid <=> 3-(6'-Methylthio)hexylmalic acid (R08641, EC 4.2.1.170). Catalysed by 3-isopropylmalate/(R)-2-methylmalate dehydratase large subunit: leuC.
- 2-(7'-Methylthio)heptylmalic acid <=> 3-(7'-Methylthio)heptylmalic acid (R08645, EC 4.2.1.170). Catalysed by 3-isopropylmalate/(R)-2-methylmalate dehydratase large subunit: leuC.

Modules complete in this genome:
- Valine/isoleucine biosynthesis, pyruvate => valine / 2-oxobutanoate => isoleucine (M00019)
- Ornithine biosynthesis, glutamate => ornithine (M00028)
- Citrate cycle, first carbon oxidation, oxaloacetate => 2-oxoglutarate (M00010)
- Leucine biosynthesis, 2-oxoisovalerate => 2-oxoisocaproate (M00432)
- Pyruvate oxidation, pyruvate => acetyl-CoA (M00307)
